One subsystem of 553190.4 (emmamglass/PATHGENN), a genome-scale metabolic model of Gardnerella vaginalis 409-05: 9 reactions and 15 genes.
The model file names no subsystems; reactions are grouped by the subsystem or pathway that their identifiers have in BiGG, VMH, KEGG or MetaCyc, so a group may be only a fragment of its pathway.
Identifiers like now:GBF35_11770 are KEGG genes, often of other species, which seem to stand in for this genome's matching genes.

1. D-Glucoside glucohydrolase, EC 3.2.1.21
   H2O + D-Glucoside <-> D-Glucose + ROH  (cytosol)
   Genes: now:GBF35_11770 or noa:BKM31_32915

2. Cellobiose Glucohydrolase, EC 3.2.1.21
   CELB + H2O <-> 2 beta-D-Glucose  (cytosol)
   Genes: now:GBF35_11770 or noa:BKM31_32915

3. Isomaltose 6-alpha-D-glucanohydrolase, EC 3.2.1.10
   Brachiose + H2O <-> beta-D-Glucose + ALPHA-D-GLUCOSE  (cytosol)
   Genes: gva:HMPREF0424_1332

4. maltose glucohydrolase, EC 3.2.1.20
   H2O + Maltose <-> 2 ALPHA-D-GLUCOSE  (cytosol)
   Genes: gwc:GWCH70_0704

5. R06088, EC 3.2.1.20, 3.2.1.26, 3.2.1.48
   H2O + Sucrose <-> ALPHA-D-GLUCOSE + FRUCTOSE  (cytosol)
   Genes: gwc:GWCH70_0704

6. Hexokinase, EC 2.7.1.1, 2.7.1.4
   FRUCTOSE + ATP <-> ADP + H+ + 6-O-phosphonato-beta-D-fructofuranose  (cytosol)
   Genes: gva:HMPREF0424_0462

7. 1,4-alpha-D-Glucan:orthophosphate alpha-D-glucosyltransferase, EC 2.4.1.1
   Glucose-1-phosphate + Amylose <-> Starch + Phosphate  (cytosol)
   Genes: gva:HMPREF0424_0610 or gva:HMPREF0424_0251 or gva:HMPREF0424_1299 or thb:N186_05600 or gvg:HMPREF0421_21227 or gva:HMPREF0424_1298 or gva:HMPREF0424_0023

8. beta-D-Glucose 1-phosphate 1,6-phosphomutase, EC 5.4.2.6
   beta-D-Glucose 1-phosphate <-> beta-D-Glucose 6-phosphate  (cytosol)
   Genes: osp:Odosp_1467 or ten:LPB136_00685

9. Maltose alpha-D-glucosylmutase, EC 5.4.99.16
   Maltose <-> TRHL  (cytosol)
   Genes: gva:HMPREF0424_1294

Subsystem: Starch and sucrose metabolism